Model Exported from COBRA Toolbox (emilpaulitz/PCM): Pantothenate and CoA biosynthesis
Organism: an organism or community that the file does not name
13 reactions and 6 genes.

- H2O, water + 3-Aminopropanal + NAD+ + 0.844693 prot_Q9S795 -> NADH + H+, proton + beta-Alanine in the chloroplast. 3-aminopropanal:NAD+ oxidoreductase (EC 1.2.1.19, 1.2.1.3, 1.2.1.5), encoded by At1g74920. Rhea 30695, 30696; KEGG R00904; MetaNetX MNXR152952. Imported from aragem model, gpr from Uniprot
- H2O, water + H+, proton + 3-Ureidopropionate + 0.448082 prot_standard -> beta-Alanine + CO2, carbon dioxide + Ammonia in the chloroplast. 3-ureidopropanoate amidohydrolase (EC 3.5.1.6), no gene assigned. Rhea 11184, 11185; KEGG R00905; MetaNetX MNXR96347. Evidence and GPR from Uniprot or BRENDA
- NADPH + H+, proton + Uracil + 8.13316 prot_Q9LVI9 -> NADP+ + 5,6-Dihydrouracil in the chloroplast. 5,6-Dihydrouracil:NADP+ oxidoreductase (reversible) (EC 1.3.1.2), encoded by At3g17810. Rhea 18093, 18094; KEGG R00978; MetaNetX MNXR198955.
- NADP+ + 5,6-Dihydrouracil + 32.5326 prot_Q9LVI9 -> NADPH + H+, proton + Uracil in the chloroplast. 5,6-Dihydrouracil:NADP+ oxidoreductase (EC 1.3.1.2), encoded by At3g17810. Rhea 18093, 18094; KEGG R00978; MetaNetX MNXR198955.
- NADPH + H+, proton + 2-Acetolactate + 10.5407 prot_G00745 -> NADP+ + (R)-2,3-dihydroxy-3-methylbutanoate in the chloroplast. (R)-2,3-dihydroxy-3-methylbutanoate:NADP+ oxidoreductase (isomerizing) (reversible) (EC 1.1.1.86), encoded by ATAre_2_3G53560. Rhea 22068, 22069; KEGG R04439; MetaNetX MNXR173045.
- NADP+ + (R)-2,3-dihydroxy-3-methylbutanoate + 3.27932 prot_G00745 -> NADPH + H+, proton + 2-Acetolactate in the chloroplast. (R)-2,3-dihydroxy-3-methylbutanoate:NADP+ oxidoreductase (isomerizing) (EC 1.1.1.86), encoded by ATAre_2_3G53560. Rhea 22068, 22069; KEGG R04439; MetaNetX MNXR173045.
- (R)-2,3-dihydroxy-3-methylbutanoate + 0.599089 prot_G00728 -> H2O, water + 3-Methyl-2-oxobutanoate in the chloroplast. (R)-2,3-Dihydroxy-3-methylbutanoate hydro-lyase (EC 4.2.1.9), encoded by ATAre_2_3G33010. Rhea 20936, 20937; KEGG R04441; MetaNetX MNXR97358.
- H2O, water + 3-Aminopropanal + NAD+ + 0.933783 prot_Q8W033 -> NADH + H+, proton + beta-Alanine in the chloroplast. 3-aminopropanal:NAD+ oxidoreductase (EC 1.2.1.19, 1.2.1.3, 1.2.1.5), encoded by At4g34240. Rhea 30695, 30696; KEGG R00904; MetaNetX MNXR152952. Imported from aragem model, gpr from Uniprot
- H2O, water + 5,6-Dihydrouracil + 0.448082 prot_standard -> 3-Ureidopropionate in the chloroplast. 5,6-dihydrouracil amidohydrolase (EC 3.5.2.2), no gene assigned. Rhea 16121, 16122; KEGG R02269; MetaNetX MNXR97432. Evidence and GPR from Uniprot or BRENDA
- 3-Ureidopropionate + 0.448082 prot_standard -> H2O, water + 5,6-Dihydrouracil in the chloroplast. 5,6-dihydrouracil amidohydrolase (reversible) (EC 3.5.2.2), no gene assigned. Rhea 16121, 16122; KEGG R02269; MetaNetX MNXR97432. Evidence and GPR from Uniprot or BRENDA
- H2O, water + 3-Methyl-2-oxobutanoate + 0.599089 prot_G00728 -> (R)-2,3-dihydroxy-3-methylbutanoate in the chloroplast. (R)-2,3-Dihydroxy-3-methylbutanoate hydro-lyase (reversible) (EC 4.2.1.9), encoded by ATAre_2_3G33010. Rhea 20936, 20937; KEGG R04441; MetaNetX MNXR97358.
- Glutamate + 3-Methyl-2-oxobutanoate + 0.0599154 prot_G00734 -> alpha-Ketoglutarate, 2-Oxoglutarate + L-Valine in the chloroplast. L-Valine:2-oxoglutarate aminotransferase (reversible) (EC 2.6.1.42), encoded by ATAre_2_3G45000. Rhea 24813, 24814; KEGG R01214; MetaNetX MNXR96230.
- alpha-Ketoglutarate, 2-Oxoglutarate + L-Valine + 0.0847584 prot_G00734 -> Glutamate + 3-Methyl-2-oxobutanoate in the chloroplast. L-Valine:2-oxoglutarate aminotransferase (EC 2.6.1.42), encoded by ATAre_2_3G45000. Rhea 24813, 24814; KEGG R01214; MetaNetX MNXR96230.

Genes: At1g74920, At4g34240, At3g17810, ATAre_2_3G45000, ATAre_2_3G53560, ATAre_2_3G33010